Organism: Rattus norvegicus
Category: Metabolic

Summary:
A triglyceride (TG, triacylglycerol, TAG, or triacylglyceride) is an ester derived from glycerol and three fatty acids. Triglycerides are the main constituents of body fat in humans and other animals, as well as vegetable fat. They are also present in the blood to enable the bidirectional transference of adipose fat and blood glucose from the liver, and are a major component of human skin oils (Wikipedia). De novo biosynthesis of triglycerides is also known as the phosphatidic acid pathway, and it is mainly associated with the liver and adipose tissue. All membrane-localized enzymes are coloured dark green in the image. First, dihydroxyacetone phosphate (or glycerone phosphate) from glycolysis is used by the cytosolic enzyme glycerol-3-phosphate dehydrogenase [NAD(+)] to synthesize sn-glycerol 3-phosphate. Second, the mitochondrial outer membrane enzyme glycerol-3-phosphate acyltransferase esterifies an acyl-group to the sn-1 position of sn-glycerol 3-phosphate to form 1-acyl-sn-glycerol 3-phosphate (lysophosphatidic acid or LPA). The next three steps are localized to the endoplasmic reticulum membrane. The enzyme 1-acyl-sn-glycerol-3-phosphate acyltransferase converts LPA into phosphatidic acid (1,2-diacyl-sn-glycerol 3-phosphate) by esterifying an acyl-group to the sn-2 position of the glycerol backbone. Next, magnesium-dependent phosphatidate phosphatase catalyzes the conversion of phosphatidic acid into diacylglycerol. Last, the enzyme diacylglycerol O-acyltransferase synthesizes triacylglycerol from diacylglycerol and a fatty acyl-CoA.

Reactions and transport:
1. NADH + Dihydroxyacetone phosphate + Hydrogen Ion => NAD + Glycerol 3-phosphate; enzyme: Glycerol-3-phosphate dehydrogenase [NAD(+)], cytoplasmic (Gpd1l)
2. Heneicosanoyl-CoA + Glycerol 3-phosphate => Coenzyme A + LPA(21:0/0:0); enzyme: Glycerol-3-phosphate acyltransferase 2, mitochondrial (Gpat2)
3. Transport: LPA(21:0/0:0) [Mitochondrial Outer Membrane] => LPA(21:0/0:0) [Endoplasmic Reticulum Membrane]
4. LPA(21:0/0:0) + Tetradecanoyl-CoA => Coenzyme A + PA(21:0/14:0); enzyme: 1-acylglycerol-3-phosphate O-acyltransferase 1
5. Water + PA(21:0/14:0) => DG(21:0/14:0/0:0) + Phosphate; enzyme: Lipin 2
6. DG(21:0/14:0/0:0) + Isodocosanoyl-CoA => Coenzyme A + TG(21:0/14:0/i-22:0); enzyme: Diacylglycerol O-acyltransferase (Dgat1)

Linked pathways:
Glycolysis via Dihydroxyacetone phosphate

Proteins:
Glycerol-3-phosphate dehydrogenase [NAD(+)] (Gpd1l, D3ZAP9); Glycerol-3-phosphate acyltransferase 2, mitochondrial (Gpat2, D3ZI76); 1-acylglycerol-3-phosphate O-acyltransferase 1; Lipin 2; Diacylglycerol O-acyltransferase 1 (Dgat1, Q9ERM3)

Metabolites:
Coenzyme A; DG(21:0/14:0/0:0); Dihydroxyacetone phosphate; Glycerol 3-phosphate; Heneicosanoyl-CoA; Hydrogen Ion; Isodocosanoyl-CoA; LPA(21:0/0:0); NAD; NADH; PA(21:0/14:0); Phosphate; TG(21:0/14:0/i-22:0); Tetradecanoyl-CoA; Water

Pathway: De Novo Triacylglycerol Biosynthesis TG(21:0/14:0/i-22:0) (SMP0105779, PW106820)